EMBL GEMs Bordetella genomosp 13 AU7206: Transport, Outer Membrane
Organism: Bordetella genomosp 13 AU7206
28 reactions and 8 genes.
The model file names no subsystems; reactions are grouped by the subsystem or pathway that their identifiers have in BiGG, VMH, KEGG or MetaCyc, so a group may be only a fragment of its pathway.

1. 3,4DHBZt2
   3,4-Dihydroxybenzoate [extracellular space] <=> 3,4-Dihydroxybenzoate [periplasm]

2. 4-hydroxybenzaldehyde transport via diffusion (extracellular to periplasm)
   4-Hydroxybenzaldehyde [extracellular space] <=> 4-Hydroxybenzaldehyde [periplasm]
   Genes: WP_086078231.1

3. 4-Hydroxybenzoate transport (extracellular)
   4-Hydroxybenzoate [extracellular space] <=> 4-Hydroxybenzoate [periplasm]
   Genes: WP_086078231.1

4. Adenosine transport via diffusion (extracellular to periplasm)
   Adenosine [extracellular space] <=> Adenosine [periplasm]

5. Arsenate transporter (extracellular to periplasm)
   Arsenate [extracellular space] <=> Arsenate [periplasm]
   Genes: WP_086078231.1

6. Butanol transport via diffusion (extracellular to periplasm)
   Butanol [extracellular space] <=> Butanol [periplasm]
   Genes: WP_086078231.1

7. Benzaldehyde transport via diffusion (Extra-organism to periplasm)
   Benzaldehyde [periplasm] <=> Benzaldehyde [extracellular space]
   Genes: WP_086078231.1

8. Benzoate transport via diffusion (extracellular to periplasm)
   Benzoate [extracellular space] <=> Benzoate [periplasm]
   Genes: WP_086078231.1

9. CHOLS LPAREN ex RPAREN
   Choline sulfate [extracellular space] <=> Choline sulfate [periplasm]
   Genes: WP_086081132.1

10. Cromate transport via diffusion (extracellular to periplasm)
   Chromate [extracellular space] <=> Chromate [periplasm]
   Genes: WP_086078231.1

11. Fatty acid (dodecanoate) transport via facilitated irreversible diffusion (extracellular to periplasm)
   Dodecanoate (n-C12:0) [extracellular space] => Dodecanoate (n-C12:0) [periplasm]
   Genes: WP_086078703.1

12. Guanine transport via diffusion (extracellular to periplasm)
   Guanine [extracellular space] <=> Guanine [periplasm]
   Genes: WP_086078231.1

13. Hexadecanoate transport via facilitated irreversible diffusion (extracellular to periplasm)
   Hexadecanoate (n-C16:0) [extracellular space] => Hexadecanoate (n-C16:0) [periplasm]
   Genes: WP_086078703.1

14. Hexadecenoate transport via facilitated irreversible diffusion (extracellular to periplasm)
   Hexadecenoate (n-C16:1) [extracellular space] => Hexadecenoate (n-C16:1) [periplasm]
   Genes: WP_086078703.1

15. 4-hydroxyphenylacetate transport via diffusion (extracellular to periplasm)
   4-Hydroxyphenylacetate [extracellular space] <=> 4-Hydroxyphenylacetate [periplasm]
   Genes: WP_086081257.1

16. Isobutyrate transport via diffusion (extracellular to periplasm)
   Isobutyrate [extracellular space] <=> Isobutyrate [periplasm]
   Genes: WP_086078231.1

17. KDO(2)-lipid IV A transport via vector (periplasm to extracellular)
   KDO(2)-lipid IV(A) [periplasm] => KDO(2)-lipid IV(A) [extracellular space]

18. Octadecanoate transport via facilitated irreversible diffusion (extracellular to periplasm)
   Octadecanoate (n-C18:0) [extracellular space] => Octadecanoate (n-C18:0) [periplasm]
   Genes: WP_086078703.1

19. Octadecenoate (n-C18:1) transport via facilitated irreversible diffusion (extracellular to periplasm)
   Octadecenoate (n-C18:1) [extracellular space] => Octadecenoate (n-C18:1) [periplasm]
   Genes: WP_086078703.1

20. Oxalate:Formate antiporter (extracellular to periplasm)
   Oxalate [extracellular space] <=> Oxalate [periplasm]
   Genes: WP_086078231.1

21. Toluene  outer membrane porin transport
   Toluene [extracellular space] <=> Toluene [periplasm]
   Genes: WP_086078231.1

22. Tetradecanoate transport via facilitated irreversible diffusion (extracellular to periplasm)
   Tetradecanoate (n-C14:0) [extracellular space] => Tetradecanoate (n-C14:0) [periplasm]
   Genes: WP_086078703.1

23. Tetradecenoate transport via facilitated irreversible diffusion (extracellular to periplasm)
   Tetradecenoate (n-C14:1) [extracellular space] => Tetradecenoate (n-C14:1) [periplasm]
   Genes: WP_086078703.1

24. Uridine transport via diffusion (extracellular to periplasm)
   Uridine [extracellular space] <=> Uridine [periplasm]

25. Novobiocin transport via diffusion (extracellular to periplasm)
   Novobiocin [extracellular space] <=> Novobiocin [periplasm]
   Genes: none (spontaneous)

26. Novobiocin transport via TolC system
   H+ [periplasm] + Novobiocin [periplasm] => H+ [cytosol] + Novobiocin [extracellular space]
   Genes: (WP_086078123.1 and WP_086078124.1 and WP_086080361.1) or (WP_086078124.1 and WP_086078604.1 and WP_086080361.1)

27. Rifampin transport via diffusion (extracellular to periplasm)
   Rifampin [extracellular space] <=> Rifampin [periplasm]
   Genes: none (spontaneous)

28. Rifampin transport via TolC system
   H+ [periplasm] + Rifampin [periplasm] => H+ [cytosol] + Rifampin [extracellular space]
   Genes: (WP_086078123.1 and WP_086078124.1 and WP_086080361.1) or (WP_086078124.1 and WP_086078604.1 and WP_086080361.1)

Genes: WP_086078231.1, WP_086081132.1, WP_086078703.1, WP_086081257.1, WP_086078123.1, WP_086078124.1, WP_086080361.1, WP_086078604.1